Pathway: Secondary bile acid biosynthesis - Nocardioides sp. JQ2195
KEGG pathway noca00121
Organism: Nocardioides sp. JQ2195 (Prokaryotes > Bacteria > Actinomycetota > Nocardioides)
The steps and any description are KEGG's general ones. This genome's genes are matched to them by orthology.
Only part of this genome's gene assignments is listed here.
Class: Metabolism > Lipid metabolism

Genes
ncot_17655: 7-alpha-hydroxysteroid dehydrogenase [K00076; EC 1.1.1.159]
